Glycine, serine, alanine, and threonine metabolism in Lachnoclostridium nov ERR171262
Subsystem of AGORA2 Lachnoclostridium nov ERR171262, a genome-scale metabolic model of Lachnoclostridium nov ERR171262, version 2.01. It holds 19 reactions and 35 genes.
Reactions are grouped by the subsystem they have in other AGORA2 strains.

reaction | equation | compartment | EC | gene rule | PMID
ASPKi: aspartate kinase, irreversible | L-aspartate + ATP → 4-Phospho-L-aspartate + ADP | cytoplasm | - | ERR171262.contigs.RAST.CDS.2966 or ERR171262.contigs.RAST.CDS.5300 | -
ASAD: aspartate-semialdehyde dehydrogenase | L-Aspartate 4-semialdehyde + NADP+ + phosphate ⇌ 4-Phospho-L-aspartate + H+ + NADPH | cytoplasm | 1.2.1.11 | ERR171262.contigs.RAST.CDS.4696 | -
CHOLSH: Choline sulfate sulfohydrolase | Choline sulfate + H2O → Choline + H+ + sulfate | cytoplasm | 3.1.6.6 | ERR171262.contigs.RAST.CDS.3942 or ERR171262.contigs.RAST.CDS.1566 or ERR171262.contigs.RAST.CDS.4031 or ERR171262.contigs.RAST.CDS.3494 | -
GHMT2r: Glycine Hydroxymethyltransferase, Reversible | L-serine + 5,6,7,8-Tetrahydrofolate ⇌ Glycine + H2O + 5,10-Methylenetetrahydrofolate | cytoplasm | 2.1.2.1 | ERR171262.contigs.RAST.CDS.3396 | -
GCCa: glycine-cleavage complex | Glycine + H+ + Lipoylprotein → S-Aminomethyldihydrolipoylprotein + CO2 | cytoplasm | 1.4.4.2 | ERR171262.contigs.RAST.CDS.1512 or ERR171262.contigs.RAST.CDS.1511 | -
GCCb: glycine cleavage complex | S-Aminomethyldihydrolipoylprotein + 5,6,7,8-Tetrahydrofolate → Dihydrolipolprotein + 5,10-Methylenetetrahydrofolate + Ammonium | cytoplasm | 2.1.2.10 | ERR171262.contigs.RAST.CDS.1509 and ERR171262.contigs.RAST.CDS.1510 | -
GCCc: glycine-cleavage complex | Dihydrolipolprotein + NAD+ → H+ + Lipoylprotein + NADH | cytoplasm | 1.8.1.4 | ERR171262.contigs.RAST.CDS.372 or ERR171262.contigs.RAST.CDS.1514 or ERR171262.contigs.RAST.CDS.3642 or (ERR171262.contigs.RAST.CDS.1510 and unknown gene) or (ERR171262.contigs.RAST.CDS.1511 and ERR171262.contigs.RAST.CDS.1512 and ERR171262.contigs.RAST.CDS.1510) | -
GLYAT: glycine C-acetyltransferase | Acetyl-CoA + Glycine ⇌ L-2-amino-3-oxobutanoic acid + CoA | cytoplasm | 2.3.1.29 | ERR171262.contigs.RAST.CDS.2037 | -
THRAr: Threonine Aldolase | L-threonine ⇌ Acetaldehyde + Glycine | cytoplasm | 4.1.2.5 | ERR171262.contigs.RAST.CDS.2664 or ERR171262.contigs.RAST.CDS.4744 | -
GLYD: glycerate dehydrogenase | H+ + 3-hydroxypyruvate + NADH ⇌ D-glycerate + NAD+ | cytoplasm | 1.1.1.29 | ERR171262.contigs.RAST.CDS.3982 | -
GLYDy: Glycerate dehydrogenase (NADP) | H+ + 3-hydroxypyruvate + NADPH ⇌ D-glycerate + NADP+ | cytoplasm | 1.1.1.79, 1.1.1.81 | ERR171262.contigs.RAST.CDS.3982 | -
HSDx: homoserine dehydrogenase (NADH) | L-homoserine + NAD+ ⇌ L-Aspartate 4-semialdehyde + H+ + NADH | cytoplasm | 1.1.1.3 | ERR171262.contigs.RAST.CDS.1429 or ERR171262.contigs.RAST.CDS.3468 | -
HSDy: homoserine dehydrogenase (NADPH) | L-homoserine + NADP+ ⇌ L-Aspartate 4-semialdehyde + H+ + NADPH | cytoplasm | 1.1.1.3 | ERR171262.contigs.RAST.CDS.3468 or ERR171262.contigs.RAST.CDS.1429 | -
PGCDr: 3-Phospho-D-glycerateNAD+ 2-oxidoreductase | 3-Phospho-D-glycerate + NAD+ ⇌ 3-phosphonatooxypyruvate(3-) + H+ + NADH | cytoplasm | 1.1.1.95 | ERR171262.contigs.RAST.CDS.2413 or ERR171262.contigs.RAST.CDS.2342 or ERR171262.contigs.RAST.CDS.3377 or ERR171262.contigs.RAST.CDS.1009 or ERR171262.contigs.RAST.CDS.2331 or ERR171262.contigs.RAST.CDS.467 or ERR171262.contigs.RAST.CDS.2284 or ERR171262.contigs.RAST.CDS.3911 or ERR171262.contigs.RAST.CDS.3549 | -
PSERT: Phosphoserine Transaminase | 3-phosphonatooxypyruvate(3-) + L-glutamate → 2-Oxoglutarate + O-Phospho-L-serine | cytoplasm | 2.6.1.52 | ERR171262.contigs.RAST.CDS.466 | -
SERD_D: d_Serine deaminase | D-serine → Ammonium + Pyruvate | cytoplasm | 4.3.1.18 | ERR171262.contigs.RAST.CDS.3083 | -
THRS: Threonine Synthase | H2O + O-phosphonato-L-homoserine(2-) → phosphate + L-threonine | cytoplasm | 4.2.3.1 | ERR171262.contigs.RAST.CDS.5596 | -
THRD: L-threonine dehydrogenase | NAD+ + L-threonine → L-2-amino-3-oxobutanoic acid + H+ + NADH | cytoplasm | 1.1.1.103 | ERR171262.contigs.RAST.CDS.2036 | -
THRD_L: L-Threonine Deaminase | L-threonine → 2-Oxobutanoate + Ammonium | cytoplasm | 4.3.1.19 | ERR171262.contigs.RAST.CDS.4645 | -